Purine conversions in Neisseria gonorrhoeae FA 1090
Subsystem of Neisseria_gonorrhoeae_FA_1090_SEED_model (yw595/SEED), a genome-scale metabolic model of Neisseria gonorrhoeae FA 1090. It holds 10 reactions and 8 genes.

reaction | equation | compartment | EC | gene rule | PMID
ATP:AMP phosphotransferase | ATP + dAMP ⇌ ADP + dADP | cytosol | 2.7.4.3 | peg.794 | -
IMP:pyrophosphate phosphoribosyltransferase | PRPP + HYXN → PPi + IMP | cytosol | 2.4.2.8 | peg.1946 | -
IMP:L-aspartate ligase (GDP-forming) | GTP + L-Aspartate + IMP → Phosphate + GDP + 2 H+ + Adenylosuccinate | cytosol | 6.3.4.4 | peg.792 | -
N6-(1,2-Dicarboxyethyl)AMP AMP-lyase | Adenylosuccinate ⇌ AMP + Fumarate | cytosol | 4.3.2.2 | peg.1893 | -
IMP:NAD+ oxidoreductase | H2O + NAD + IMP ⇌ NADH + H+ + XMP | cytosol | 1.1.1.205 | peg.47 | -
Xanthosine-5'-phosphate:L-glutamine amido-ligase (AMP-forming) | H2O + ATP + L-Glutamine + XMP → PPi + AMP + L-Glutamate + H+ + GMP | cytosol | 6.3.5.2 | peg.1504 | -
ATP:AMP phosphotransferase | ATP + AMP ⇌ 2 ADP | cytosol | 2.7.4.3 | peg.794 | -
ATP:nucleoside-diphosphate phosphatransferase | ATP + GDP ⇌ ADP + GTP | cytosol | 2.7.4.6 | peg.396 | -
GMP:pyrophosphate phosphoribosyltransferase | PRPP + Guanine → PPi + GMP | cytosol | 2.4.2.7 | peg.1946 | -
AMP:pyrophosphate phosphoribosyltransferase | PRPP + Adenine → PPi + AMP | cytosol | 2.4.2.8 | peg.1207 | -

Genes: peg.792, peg.1504, peg.1893, peg.794, peg.47, peg.1946, peg.396, peg.1207